One subsystem of Path2Models BMID000000140736, a genome-scale metabolic model of Sphingobium chlorophenolicum L-1: 1 reaction and 3 genes.
The model assigns no subsystems; reactions are grouped by the KEGG pathway of their KEGG reaction, so a group may be only a fragment of its pathway. Arrows are two-way because the pipeline did not curate directions.

1. Linoleoyl-CoA,hydrogen-donor:oxygen oxidoreductase, EC 1.14.19.-, 1.14.19.3
   2 H2O + gamma-linolenate + an oxidized electron acceptor ⇌ AH2 + linoleate + dioxygen  (intracellular)
   Genes: MetaCyc_GJJA_3977_MONOMER or MetaCyc_GJJA_163_MONOMER or MetaCyc_GJJA_1545_MONOMER
   KEGG R07063

Genes: MetaCyc_GJJA_3977_MONOMER, MetaCyc_GJJA_163_MONOMER, MetaCyc_GJJA_1545_MONOMER

Subsystem: Linoleic acid metabolism